model_spneumoniaeR6 (BioSystemsUM/BioISO): Glycerophospholipid metabolism
Organism: an organism or community that the file does not name
10 reactions and 10 genes.

- ATP + Choline → Choline phosphate + ADP in the cytoplasmic. ATP+Choline=>ADP+Cholinephosphate (EC 2.7.1.32), encoded by pck. KEGG R01021.
- H+ + Glycerone phosphate + NADPH → NADP+ + sn-Glycerol 3-phosphate in the cytoplasmic. Glyceronephosphate+NADPH+H+=>sn-Glycerol3-phosphate+NADP+ (EC 1.1.1.94), encoded by spr0218 or gpsA. KEGG R00844.
- CDP-diacylglycerol + sn-Glycerol 3-phosphate → CMP + Phosphatidylglycerophosphate in the cytoplasmic. CDP-diacylglycerol+sn-Glycerol3-phosphate=>CMP+Phosphatidylglycerophosphate (EC 2.7.8.5), encoded by pgsA. KEGG R01801.
- H2O + Phosphatidylglycerophosphate → Phosphatidylglycerol + Orthophosphate in the cytoplasmic. Phosphatidylglycerophosphate+H2O=>Phosphatidylglycerol+Orthophosphate (EC 3.1.3.27), encoded by spr1189. KEGG R02029.
- CDP-diacylglycerol + Phosphatidylglycerol → CMP + Cardiolipin in the cytoplasmic. Phosphatidylglycerol+CDP-diacylglycerol=>Cardiolipin+CMP, no gene assigned. KEGG R02030.
- 2 Phosphatidylglycerol → Glycerol + Cardiolipin in the cytoplasmic. 2phosphatidylglycerol=>cardiolipin+glycerol, encoded by spr0180. KEGG R07390.
- NADH + H+ + Glycerone phosphate → sn-Glycerol 3-phosphate + NAD+ in the cytoplasmic. Glyceronephosphate+NADH+H+=>sn-Glycerol3-phosphate+NAD+ (EC 1.1.1.8, 1.1.1.94), encoded by spr0218 or gpsA. KEGG R00842.
- 1,2-Diacyl-sn-glycerol + ATP → Phosphatidate + ADP in the cytoplasmic. ATP+1,2-Diacyl-sn-glycerol=>ADP+Phosphatidate (EC 2.7.1.107), encoded by dgkA. KEGG R02240.
- H2O + Phosphatidate → 1,2-Diacyl-sn-glycerol + Orthophosphate in the cytoplasmic. Phosphatidate+H2O=>1,2-Diacyl-sn-glycerol+Orthophosphate (EC 3.1.3.4, 3.1.3.81), encoded by spr1732 or spr0434. KEGG R02239.
- CTP + Phosphatidate → CDP-diacylglycerol + Diphosphate in the cytoplasmic. CTP+Phosphatidate=>Diphosphate+CDP-diacylglycerol (EC 2.7.7.41), encoded by cdsA. KEGG R01799.

Genes: pck, spr0218, gpsA, spr1189, dgkA, spr0180, spr1732, spr0434, pgsA, cdsA